blankName (SysBioChalmers/Yarrowia_Multifactor): Phenylalanine, tyrosine and tryptophan biosynthesis
Organism: Yarrowia lipolytica CLIB122
38 reactions and 18 genes.

- L-glutamate + 3-(4-hydroxyphenyl)pyruvate → 2-oxoglutarate + L-tyrosine in the peroxisome. tyrosine transaminase, encoded by YALI0B02178g.
- L-glutamate + 3-(4-hydroxyphenyl)pyruvate → 2-oxoglutarate + L-tyrosine in the peroxisome. tyrosine transaminase, encoded by YALI0F29337g.
- H2O + D-erythrose 4-phosphate + phosphoenolpyruvate → 7-phospho-2-dehydro-3-deoxy-D-arabino-heptonic acid + phosphate in the mitochondrion. 2-deoxy-D-arabino-heptulosonate 7-phosphate synthetase, encoded by YALI0B20020g. Closed in the default model.
- H2O + D-erythrose 4-phosphate + phosphoenolpyruvate → 7-phospho-2-dehydro-3-deoxy-D-arabino-heptonic acid + phosphate in the mitochondrion. 2-deoxy-D-arabino-heptulosonate 7-phosphate synthetase, encoded by YALI0C06952g. Closed in the default model.
- D-erythrose 4-phosphate + phosphoenolpyruvate + H2O → 7-phospho-2-dehydro-3-deoxy-D-arabino-heptonic acid + phosphate in the cytoplasm. 3-deoxy-D-arabino-heptulosonate 7-phosphate synthetase, encoded by YALI0B20020g.
- 7-phospho-2-dehydro-3-deoxy-D-arabino-heptonic acid → phosphate + 3-dehydroquinate in the cytoplasm. 3-dehydroquinate synthase, encoded by YALI0F12639g.
- 3-dehydroquinate → H2O + 3-dehydroshikimate in the cytoplasm. 3-dehydroquinate dehydratase, encoded by YALI0F12639g.
- H+_p+1 + NADPH + 3-dehydroshikimate → NADP(+) + shikimate in the cytoplasm. shikimate dehydrogenase, encoded by YALI0F12639g.
- prephenate + NADP(+) → NADPH + carbon dioxide + 3-(4-hydroxyphenyl)pyruvate in the cytoplasm. prephenate dehydrogenase (NADP), encoded by YALI0F17644g.
- L-glutamate + 3-(4-hydroxyphenyl)pyruvate → 2-oxoglutarate + L-tyrosine in the cytoplasm. tyrosine transaminase, encoded by YALI0E20977g.
- 2-oxoglutarate + L-tyrosine → L-glutamate + 3-(4-hydroxyphenyl)pyruvate in the cytoplasm. tyrosine transaminase (reversible), encoded by YALI0E20977g.
- L-glutamate + keto-phenylpyruvate → 2-oxoglutarate + L-phenylalanine in the cytoplasm. phenylalanine transaminase (reversible), encoded by YALI0E20977g.
- 2-oxoglutarate + L-phenylalanine → L-glutamate + keto-phenylpyruvate in the cytoplasm. phenylalanine transaminase, encoded by YALI0E20977g.
- L-alanine + keto-phenylpyruvate → pyruvate + L-phenylalanine in the cytoplasm. phenylalanine transaminase (reversible), encoded by YALI0C05258g.
- pyruvate + L-phenylalanine → L-alanine + keto-phenylpyruvate in the cytoplasm. phenylalanine transaminase, encoded by YALI0C05258g.
- L-alanine + keto-phenylpyruvate → pyruvate + L-phenylalanine in the cytoplasm. phenylalanine transaminase (reversible), encoded by YALI0E20977g.
- pyruvate + L-phenylalanine → L-alanine + keto-phenylpyruvate in the cytoplasm. phenylalanine transaminase, encoded by YALI0E20977g.
- L-alanine + 3-(4-hydroxyphenyl)pyruvate → pyruvate + L-tyrosine in the cytoplasm. tyrosine transaminase, encoded by YALI0C05258g.
- pyruvate + L-tyrosine → L-alanine + 3-(4-hydroxyphenyl)pyruvate in the cytoplasm. tyrosine transaminase (reversible), encoded by YALI0C05258g.
- L-alanine + 3-(4-hydroxyphenyl)pyruvate → pyruvate + L-tyrosine in the cytoplasm. tyrosine transaminase, encoded by YALI0E20977g.
- pyruvate + L-tyrosine → L-alanine + 3-(4-hydroxyphenyl)pyruvate in the cytoplasm. tyrosine transaminase (reversible), encoded by YALI0E20977g.
- oxygen + 3-(4-hydroxyphenyl)pyruvate → homogentisate + carbon dioxide in the cytoplasm. 4-hydroxyphenylpyruvate dioxygenase, encoded by YALI0A01111g.
- oxygen + homogentisate → H+_p+1 + 4-maleyl-acetoacetate in the cytoplasm. homogentisate 1,2-dioxygenase, encoded by YALI0B21846g.
- H+_p+1 + 1-(2-carboxyphenylamino)-1-deoxy-D-ribulose 5-phosphate → H2O + 1-C-(indol-3-yl)glycerol 3-phosphate + carbon dioxide in the cytoplasm. indole-3-glycerol-phosphate synthase, encoded by YALI0D11110g.
- L-serine + 1-C-(indol-3-yl)glycerol 3-phosphate → H2O + glyceraldehyde 3-phosphate + L-tryptophan in the cytoplasm. tryptophan synthase (indoleglycerol phosphate), encoded by YALI0F24893g.
- L-tryptophan + keto-phenylpyruvate → L-phenylalanine + indole-3-pyruvate in the cytoplasm. tryptophan transaminase, encoded by YALI0C05258g.
- H+_p+1 + prephenate → H2O + carbon dioxide + keto-phenylpyruvate in the cytoplasm. prephenate dehydratase, encoded by YALI0B17336g.
- 4-maleyl-acetoacetate → 4-fumaryl-acetoacetate in the cytoplasm. maleylacetoacetate isomerase, no gene assigned.
- 4-fumaryl-acetoacetate → 4-maleyl-acetoacetate in the cytoplasm. maleylacetoacetate isomerase (reversible), no gene assigned.
- 4-fumaryl-acetoacetate + H2O → H+_p+1 + acetoacetate + fumarate in the cytoplasm. fumarylacetoacetase, no gene assigned.
- ATP + shikimate → H+_p+1 + 3-phosphoshikimic acid + ADP in the cytoplasm. shikimate kinase, encoded by YALI0F12639g.
- phosphoenolpyruvate + 3-phosphoshikimic acid → 5-O-(1-carboxyvinyl)-3-phosphoshikimic acid + phosphate in the cytoplasm. 3-phosphoshikimate 1-carboxyvinyltransferase, encoded by YALI0F12639g.
- 5-O-(1-carboxyvinyl)-3-phosphoshikimic acid → chorismate + phosphate in the cytoplasm. chorismate synthase, encoded by YALI0D17930g.
- chorismate + L-glutamine → H+_p+1 + anthranilate + pyruvate + L-glutamate in the cytoplasm. anthranilate synthase, encoded by YALI0E14751g and YALI0D11110g.
- PRPP + anthranilate → diphosphate + N-(5-phospho-beta-D-ribosyl)anthranilate in the cytoplasm. anthranilate phosphoribosyltransferase, encoded by YALI0D27170g.
- N-(5-phospho-beta-D-ribosyl)anthranilate → 1-(2-carboxyphenylamino)-1-deoxy-D-ribulose 5-phosphate in the cytoplasm. phosphoribosylanthranilate isomerase, encoded by YALI0B07667g.
- chorismate → prephenate in the cytoplasm. chorismate mutase, encoded by YALI0E17479g.
- D-erythrose 4-phosphate + phosphoenolpyruvate + H2O → 7-phospho-2-dehydro-3-deoxy-D-arabino-heptonic acid + phosphate in the cytoplasm. 3-deoxy-D-arabino-heptulosonate 7-phosphate synthetase, encoded by YALI0C06952g.